One subsystem of Vibrio-natriegens-CCUG16371-M9 (27410/27410-2020-group-project-group-7_vibrio-natriegens), a genome-scale metabolic model of Vibrio natriegens: 4 reactions and 14 genes.
The model file names no subsystems; reactions are grouped by the subsystem or pathway that their identifiers have in BiGG, VMH, KEGG or MetaCyc, so a group may be only a fragment of its pathway.

1. L-arginine transport via ABC system, EC 3.6.3.21
   ATP [cytosol] + H2O [cytosol] + L-Arginine [extracellular space] => ADP [cytosol] + L-Arginine [cytosol] + H+ [cytosol] + Phosphate [cytosol]
   Genes: WP_024373042.1 or (WP_014231302.1 and WP_065302145.1 and WP_065303695.1) or (WP_020335984.1 and WP_031779261.1 and WP_065298501.1 and WP_065303755.1)

2. L-lysine transport via ABC system, EC 3.6.3.21
   ATP [cytosol] + H2O [cytosol] + L-Lysine [extracellular space] => ADP [cytosol] + H+ [cytosol] + L-Lysine [cytosol] + Phosphate [cytosol]
   Genes: WP_014231302.1 and WP_065302145.1 and WP_065303695.1

3. Raffinose transport via ABC system (import)
   ATP [cytosol] + H2O [cytosol] + Raffinose [extracellular space] => ADP [cytosol] + H+ [cytosol] + Phosphate [cytosol] + Raffinose [cytosol]

4. L-threonine transport via ABC system
   ATP [cytosol] + H2O [cytosol] + L-Threonine [extracellular space] => ADP [cytosol] + H+ [cytosol] + Phosphate [cytosol] + L-Threonine [cytosol]
   Genes: (WP_014233946.1 and WP_020334353.1 and WP_065303244.1) or (WP_014233946.1 and WP_014233948.1 and WP_065302539.1 and WP_065303439.1)

Genes: WP_024373042.1, WP_014231302.1, WP_065302145.1, WP_065303695.1, WP_020335984.1, WP_031779261.1, WP_065298501.1, WP_065303755.1, WP_014233946.1, WP_020334353.1, WP_065303244.1, WP_014233948.1, WP_065302539.1, WP_065303439.1

Subsystem: ATP-driven transport